Synthesis and degradation of ketone bodies in Clostridium sp. CAG:417
Subsystem of 1262804.0 (lanl/friendlyNets), a genome-scale metabolic model of Clostridium sp. CAG:417. It holds 3 reactions.
The model file names no subsystems; reactions are grouped by the subsystem or pathway that their identifiers have in BiGG, VMH, KEGG or MetaCyc, so a group may be only a fragment of its pathway.

1. acetyl-CoA:acetoacetyl-CoA C-acetyltransferase (thioester-hydrolysing, carboxymethyl-forming) (rxn01454_c0), EC 2.3.3.10, 4.1.3.5
   H2O + Acetyl-CoA + Acetoacetyl-CoA -> HMG-CoA + CoA + H+  (cytosol)

2. succinyl-CoA:acetoacetate CoA-transferase (rxn00290_c0), EC 2.8.3.5
   Succinate + Acetoacetyl-CoA -> Succinyl-CoA + Acetoacetate  (cytosol)

3. (S)-3-hydroxy-3-methylglutaryl-CoA acetoacetate-lyase (acetyl-CoA-forming) (rxn00991_c0), EC 4.1.3.4
   Acetyl-CoA + Acetoacetate -> HMG-CoA  (cytosol)